One subsystem of tarmodelcandida (hongzhonglu/AlphaGEM), a genome-scale metabolic model of an organism or community that the file does not name: 35 reactions and 14 genes.

1. CAAX farnesyltransferase, EC 2.5.1.58
   4-hydroxybenzoate + nonaprenyl diphosphate → diphosphate + nonaprenyl 4-hydroxybenzoate  (cytosol)
   Genes: A0A1D8PLY3 and A0A1D8PEN1
   Evidence: PMID 1763050
   Note: model.S(601,221) curated (PR #222) | rxnDirection curated (PR #227)

2. cis-prenyltransferase step 01, EC 2.5.1.87
   farnesyl diphosphate + isopentenyl diphosphate → diphosphate + geranylgeranyl diphosphate  (lp)
   Genes: Q5AJZ3 or A0A1D8PFD1
   Evidence: PMID 12702274

3. cis-prenyltransferase step 02, EC 2.5.1.87
   geranylgeranyl diphosphate + isopentenyl diphosphate → diphosphate + pentaprenyl diphosphate  (lp)
   Genes: Q5AJZ3 or A0A1D8PFD1
   Evidence: PMID 12702274

4. cis-prenyltransferase step 03, EC 2.5.1.87
   isopentenyl diphosphate + pentaprenyl diphosphate → diphosphate + hexaprenyl diphosphate  (lp)
   Genes: Q5AJZ3 or A0A1D8PFD1
   Evidence: PMID 12702274

5. cis-prenyltransferase step 04, EC 2.5.1.87
   hexaprenyl diphosphate + isopentenyl diphosphate → diphosphate + heptaprenyl diphosphate  (lp)
   Genes: Q5AJZ3 or A0A1D8PFD1
   Evidence: PMID 12702274

6. cis-prenyltransferase step 05, EC 2.5.1.87
   heptaprenyl diphosphate + isopentenyl diphosphate → diphosphate + octaprenyl diphosphate  (lp)
   Genes: Q5AJZ3 or A0A1D8PFD1
   Evidence: PMID 12702274

7. cis-prenyltransferase step 06, EC 2.5.1.87
   isopentenyl diphosphate + octaprenyl diphosphate → diphosphate + nonaprenyl diphosphate  (lp)
   Genes: Q5AJZ3 or A0A1D8PFD1
   Evidence: PMID 12702274

8. cis-prenyltransferase step 07, EC 2.5.1.87
   isopentenyl diphosphate + nonaprenyl diphosphate → decaprenyl diphosphate + diphosphate  (lp)
   Genes: Q5AJZ3 or A0A1D8PFD1
   Evidence: PMID 12702274

9. cis-prenyltransferase step 08, EC 2.5.1.87
   decaprenyl diphosphate + isopentenyl diphosphate → diphosphate + undecaprenyl diphosphate  (lp)
   Genes: Q5AJZ3 or A0A1D8PFD1
   Evidence: PMID 12702274

10. cis-prenyltransferase step 09, EC 2.5.1.87
   isopentenyl diphosphate + undecaprenyl diphosphate → diphosphate + dodecaprenyl diphosphate  (lp)
   Genes: Q5AJZ3 or A0A1D8PFD1
   Evidence: PMID 12702274

11. cis-prenyltransferase step 10, EC 2.5.1.87
   dodecaprenyl diphosphate + isopentenyl diphosphate → diphosphate + tridecaprenyl diphosphate  (lp)
   Genes: Q5AJZ3 or A0A1D8PFD1
   Evidence: PMID 12702274

12. cis-prenyltransferase step 11, EC 2.5.1.87
   isopentenyl diphosphate + tridecaprenyl diphosphate → diphosphate + tetradecaprenyl diphosphate  (lp)
   Genes: Q5AJZ3 or A0A1D8PFD1
   Evidence: PMID 12702274

13. cis-prenyltransferase step 12, EC 2.5.1.87
   isopentenyl diphosphate + tetradecaprenyl diphosphate → diphosphate + pentadecaprenyl diphosphate  (lp)
   Genes: Q5AJZ3 or A0A1D8PFD1
   Evidence: PMID 12702274

14. cis-prenyltransferase step 13, EC 2.5.1.87
   isopentenyl diphosphate + pentadecaprenyl diphosphate → diphosphate + hexadecaprenyl diphosphate  (lp)
   Genes: Q5AJZ3 or A0A1D8PFD1
   Evidence: PMID 12702274

15. cis-prenyltransferase step 14, EC 2.5.1.87
   hexadecaprenyl diphosphate + isopentenyl diphosphate ⇌ diphosphate + heptadecaprenyl diphosphate  (lp)
   Genes: Q5AJZ3 or A0A1D8PFD1
   Evidence: PMID 12702274

16. cis-prenyltransferase step 15, EC 2.5.1.87
   heptadecaprenyl diphosphate + isopentenyl diphosphate ⇌ diphosphate + octadecaprenyl diphosphate  (lp)
   Genes: Q5AJZ3 or A0A1D8PFD1
   Evidence: PMID 12702274

17. cis-prenyltransferase step 16, EC 2.5.1.87
   isopentenyl diphosphate + octadecaprenyl diphosphate → diphosphate + nonadecaprenyl diphosphate  (lp)
   Genes: Q5AJZ3 or A0A1D8PFD1
   Evidence: PMID 12702274

18. cis-prenyltransferase step 17, EC 2.5.1.87
   isopentenyl diphosphate + nonadecaprenyl diphosphate → diphosphate + icosaprenyl diphosphate  (lp)
   Genes: Q5AJZ3 or A0A1D8PFD1
   Evidence: PMID 12702274

19. cis-prenyltransferase step 18, EC 2.5.1.87
   icosaprenyl diphosphate + isopentenyl diphosphate → diphosphate + henicosaprenyl diphosphate  (lp)
   Genes: Q5AJZ3 or A0A1D8PFD1
   Evidence: PMID 12702274

20. cis-prenyltransferase step 19, EC 2.5.1.87
   henicosaprenyl diphosphate + isopentenyl diphosphate → diphosphate + docosaprenyl diphosphate  (lp)
   Genes: Q5AJZ3 or A0A1D8PFD1
   Evidence: PMID 12702274

21. hydroxymethylglutaryl CoA synthase, EC 2.3.3.10
   acetoacetyl-CoA + acetyl-CoA + H2O → 3-hydroxy-3-methylglutaryl-CoA + coenzyme A + H+  (cytosol)
   Genes: A0A1D8PTW6
   Note: alternative MetaNetX ID MNXR100660 (PR #220)

22. hydroxymethylglutaryl CoA reductase, EC 1.1.1.34
   3-hydroxy-3-methylglutaryl-CoA + 2 H+ + 2 NADPH → (R)-mevalonate + coenzyme A + 2 NADP(+)  (cytosol)
   Genes: A0A1D8PD39
   Note: alternative MetaNetX ID MNXR100659 (PR #220)

23. mevalonate kinase (atp), EC 2.7.1.36
   (R)-mevalonate + ATP → (R)-5-phosphomevalonic acid + ADP + H+  (cytosol)
   Genes: A0A1D8PEL1

24. phosphomevalonate kinase, EC 2.7.4.2
   (R)-5-phosphomevalonic acid + ATP → (R)-5-diphosphomevalonic acid + ADP  (cytosol)
   Genes: A0A1D8PLH0

25. mevalonate pyrophoshate decarboxylase, EC 4.1.1.33
   (R)-5-diphosphomevalonic acid + ATP → ADP + carbon dioxide + isopentenyl diphosphate + phosphate  (cytosol)
   Genes: A0A1D8PC43

26. dimethylallyltranstransferase, EC 2.5.1.1, 2.5.1.10
   isopentenyl diphosphate + prenyl diphosphate(3-) → diphosphate + geranyl diphosphate  (cytosol)
   Genes: A0A1D8PH78

27. geranyltranstransferase, EC 2.5.1.1, 2.5.1.10
   geranyl diphosphate + isopentenyl diphosphate → farnesyl diphosphate + diphosphate  (cytosol)
   Genes: A0A1D8PH78

28. farnesyltranstransferase, EC 2.5.1.-, 2.5.1.1, 2.5.1.10, 2.5.1.29
   farnesyl diphosphate + isopentenyl diphosphate → geranylgeranyl diphosphate + diphosphate  (cytosol)
   Genes: A0A1D8PNS6
   Evidence: PMID 7665600

29. isopentenyl-diphosphate D-isomerase, EC 5.3.3.2
   isopentenyl diphosphate ⇌ prenyl diphosphate(3-)  (cytosol)
   Genes: A0A1D8PLI2

30. mevalonate kinase (ctp), EC 2.7.1.36
   (R)-mevalonate + CTP → (R)-5-phosphomevalonic acid + CDP + H+  (cytosol)
   Genes: A0A1D8PEL1

31. mevalonate kinase (gtp), EC 2.7.1.36
   (R)-mevalonate + GTP → (R)-5-phosphomevalonic acid + GDP + H+  (cytosol)
   Genes: A0A1D8PEL1

32. mevalonate kinase (UTP), EC 2.7.1.36
   (R)-mevalonate + UTP → (R)-5-phosphomevalonic acid + H+ + UDP  (cytosol)
   Genes: A0A1D8PEL1

33. hydroxymethylglutaryl CoA synthase, EC 2.3.3.10
   acetoacetyl-CoA + acetyl-CoA + H2O → 3-hydroxy-3-methylglutaryl-CoA + coenzyme A + H+  (mitochondrion)
   Genes: A0A1D8PTW6

34. trans-pentaprenyltranstransferase, EC 2.5.1.-
   isopentenyl diphosphate + pentaprenyl diphosphate → diphosphate + hexaprenyl diphosphate  (mitochondrion)
   Genes: A0A1D8PRR4
   Evidence: PMID 2198286

35. S-Adenosyl-L-methionine:protein-C-terminal-S-farnesyl-L-cysteine O-methyltransferase, EC 2.1.1.100
   S-adenosyl-L-methionine + Protein C-terminal S-farnesyl-L-cysteine ⇌ S-adenosyl-L-homocysteine + Protein C-terminal S-farnesyl-L-cysteine methyl ester  (cytosol)
   Genes: A0A1D8PPI7
   Note: added after new annotation (PR #142)

Subsystem: Terpenoid backbone biosynthesis